Butanoate metabolism in Saccharomyces cerevisiae S288C
Subsystem of The Consensus Genome-Scale Metabolic Model of Yeast (hongzhonglu/digital_cell_course), a genome-scale metabolic model of Saccharomyces cerevisiae S288C. It holds 5 reactions and 5 genes.

reaction | equation | compartment | EC | gene rule | PMID
r_0095: acetaldehyde condensation | 2 acetaldehyde => (R)-acetoin | cytoplasm | 4.1.1.-, 4.1.1.1, 4.1.1.43, 4.1.1.74 | PDC6 or PDC1 or PDC5 | 12902239
r_4153: (R)-Acetoin:NAD+ oxidoreductase | H+ + NADH + diacetyl => (R)-acetoin + NAD | cytoplasm | 1.1.1.303 | BDH2 | -
r_4154: Probable diacetyl reductase [(R)-acetoin forming] 2 (EC 1.1.1.303) | NAD [nucleus] + (R)-acetoin [nucleus] <=> H+ [cytoplasm] + diacetyl [nucleus] + NADH [nucleus] | several | 1.1.1.303 | BDH2 | -
r_4396: Acetoacetate:CoA ligase (AMP-forming) | ATP + CoA + acetoacetate => acetoacetyl-CoA + AMP + diphosphate | cytoplasm | 6.2.1.16 | - | -
r_4763: meso-2,3-butanediol dehydrogenase | NAD + meso-2,3-butanediol <=> H+ + NADH + acetoin | cytoplasm | 1.1.1.- | BDH2 or BDH1 | -

Genes: PDC6, PDC1, PDC5, BDH2, BDH1